Purine catabolism in Moraxella catarrhalis BC7
Subsystem of AGORA2 Moraxella catarrhalis BC7, a genome-scale metabolic model of Moraxella catarrhalis BC7, version 2.01. It holds 8 reactions and 12 genes.
Reactions are grouped by the subsystem they have in other AGORA2 strains.

1. 5aizc decarboxylase, EC 4.1.1.21
   5-amino-1-(5-phospho-D-ribosyl)imidazole-4-carboxylate + proton -> 5-amino-1-(5-phospho-D-ribosyl)imidazole + Carbon dioxide  (cytoplasm)
   Genes: (E9S_RS02890 and E9S_RS02885) or E9S_RS02890 or E9S_RS02885
   MetaNetX MNXR81638

2. 5-Hydroxyisourate amidohydrolase
   5-Hydroxyisourate + Water <-> 5-Hydroxy-2-oxo-4-ureido-2,5-dihydro-1H-imidazole-5-carboxylate + proton  (cytoplasm)
   Genes: E9S_RS02920 or WP_003660305.1 or E9S_RS06800

3. adenosine hydrolase, EC 3.2.2.8
   Adenosine + Water -> Adenine + D-ribose  (cytoplasm)
   Genes: E9S_RS00545 or WP_003668683.1
   MetaNetX MNXR68287

4. Allantoate amidinohydrolase, EC 3.5.3.4
   allantoate + Water <-> (-)-Ureidoglycolate + Urea  (cytoplasm)
   Genes: WP_003660860.1
   MetaNetX MNXR665

5. 5-Nucleotidase (IMP), EC 3.1.3.5, 3.1.3.99
   Water + IMP -> Inosine + hydrogenphosphate  (cytoplasm)
   Genes: E9S_RS03340 or DQN50_RS01505 [WP_003657791.1]
   Rhea 27721; KEGG R01126; MetaNetX MNXR102030

6. Purine-Nucleoside Phosphorylase (Inosine), EC 2.4.2.1, 2.4.2.15
   Inosine + hydrogenphosphate <-> Hypoxanthine + alpha-D-Ribose 1-phosphate  (cytoplasm)
   Genes: WP_003659642.1
   Rhea 27649; KEGG R01863; MetaNetX MNXR103347

7. Purine-Nucleoside Phosphorylase (Guanosine), EC 2.4.2.1, 2.4.2.15
   Guanosine + hydrogenphosphate <-> Guanine + alpha-D-Ribose 1-phosphate  (cytoplasm)
   Genes: WP_003659642.1
   Rhea 13236; KEGG R02147; MetaNetX MNXR103345

8. Xanthine phosphoribosyltransferase, reversible, EC 2.4.2.22, 2.4.2.8
   Diphosphate + Xanthosine 5-phosphate <-> 5-Phospho-alpha-D-ribose 1-diphosphate + Xanthine  (cytoplasm)
   Genes: E9S_RS02655
   MetaNetX MNXR70076

Genes: E9S_RS02890, E9S_RS02885, E9S_RS02920, WP_003660305.1, E9S_RS06800, E9S_RS00545, WP_003668683.1, WP_003660860.1, E9S_RS03340, DQN50_RS01505, WP_003659642.1, E9S_RS02655